One subsystem of B_thetaiotaomicron_VPI5482 (cumbof/muODE), a genome-scale metabolic model of an organism or community that the file does not name: 5 reactions and 3 genes.

1. glutamine racemase, EC 5.1.1.10, 5.1.1.1
   L-Glutamine ⇌ D-Glutamine  (cytosol)
   Genes: NC_004663_1_1435 or NC_004663_1_4206 or NC_004663_1_4246
   KEGG R00579; MetaNetX MNXR106589

2. serine racemase, EC 5.1.1.10, 5.1.1.1
   L-Serine ⇌ D-Serine  (cytosol)
   Genes: NC_004663_1_1435 or NC_004663_1_4206 or NC_004663_1_4246
   KEGG R00589; MetaNetX MNXR104348

3. ornithine racemase, EC 5.1.1.10, 5.1.1.1
   Ornithine ⇌ D-Ornithine  (cytosol)
   Genes: NC_004663_1_1435 or NC_004663_1_4206 or NC_004663_1_4246
   KEGG R00672; MetaNetX MNXR106636

4. 2-Amino-3-mercaptopropionic acid racemase, EC 5.1.1.10, 5.1.1.1
   L-Cysteine ⇌ D-Cysteine  (cytosol)
   Genes: NC_004663_1_1435 or NC_004663_1_4206 or NC_004663_1_4246
   KEGG R00903; MetaNetX MNXR106740

5. amino-acid racemase, EC 5.1.1.10, 5.1.1.1
   L-Amino acid ⇌ D-Amino acid  (cytosol)
   Genes: NC_004663_1_1435 or NC_004663_1_4206 or NC_004663_1_4246
   KEGG R01265; MetaNetX MNXR106895

Genes: NC_004663_1_1435, NC_004663_1_4206, NC_004663_1_4246

Subsystem: staphylopine biosynthesis